A1R12 (sirno/misosoup): Nucleotides
Organism: an organism or community that the file does not name
4 reactions and 3 genes.
The model file names no subsystems; reactions are grouped by the subsystem or pathway that their identifiers have in BiGG, VMH, KEGG or MetaCyc, so a group may be only a fragment of its pathway.

1. Adenylate kinase (d form) (ADKd)
   DAMP + DATP ⇌ 2 DADP  (cytosol)
   Genes: SEED_fig_6666666_304712_peg_1385

2. Adenylate kinase (CPK1)
   CMP + CTP ⇌ 2 CDP  (cytosol)
   Genes: SEED_fig_6666666_304712_peg_1385

3. Adenylate kinase (CYTK2_1)
   CTP + DCMP ⇌ CDP + DCDP  (cytosol)
   Genes: SEED_fig_6666666_304712_peg_1385

4. Sulfate adenylyltransferase (SADT), EC 2.7.7.4
   ATP + H+ + Sulfate → Adenosine 5'-phosphosulfate + Diphosphate  (cytosol)
   Genes: SEED_fig_6666666_304712_peg_1975 and SEED_fig_6666666_304712_peg_1976

Genes: SEED_fig_6666666_304712_peg_1385, SEED_fig_6666666_304712_peg_1975, SEED_fig_6666666_304712_peg_1976